One subsystem of 1496.6000.PATRIC.KEGGprot.bhi (csbl/cdifficile_diet_interactions), a genome-scale metabolic model of an organism or community that the file does not name: 4 reactions and 8 genes.
The model file names no subsystems; reactions are grouped by the subsystem or pathway that their identifiers have in BiGG, VMH, KEGG or MetaCyc, so a group may be only a fragment of its pathway.
Identifiers like cdc:CD196_2518 are KEGG genes, often of other species, which seem to stand in for this genome's matching genes.

- Acetyl-CoA + 3-Hydroxy-5-oxohexanoate ⇌ 3-Hydroxy-5-oxohexanoyl-CoA + Acetate in the cytosol. 3-hydroxy-5-oxohexanoyl-CoA:acetate CoA-transferase (EC 2.8.3.-, 2.8.3.8), encoded by cdc:CD196_2518 or cdf:CD630_26780.
- Benzamide + H2O → NH3 + Benzoate in the cytosol. Acylamide aminohydrolase (EC 3.5.1.4), encoded by vei:Veis_0353 or fbt:D770_25305 or lagg:B0E33_10030.
- Cyanobenzene + 2 H2O ⇌ NH3 + Benzoate in the cytosol. Nitrile aminohydrolase (EC 3.5.5.1), encoded by lrs:PX52LOC_04805 or cdf:CD630_28420.
- 4-Hydroxybenzoate + H+ → Phenol + CO2 in the cytosol. 4-Hydroxybenzoate Carboxy-Lyase (Phenol-Forming) (EC 4.1.1.61), encoded by din:Selin_2041.

Genes: cdc:CD196_2518, cdf:CD630_26780, vei:Veis_0353, fbt:D770_25305, lagg:B0E33_10030, lrs:PX52LOC_04805, cdf:CD630_28420, din:Selin_2041

Subsystem: Aminobenzoate degradation